De Novo Triacylglycerol Biosynthesis TG(i-24:0/12:0/22:0) (SMP0042490, PW043394)

Organism: Homo sapiens
Category: Metabolic

Description:
A triglyceride (TG, triacylglycerol, TAG, or triacylglyceride) is an ester derived from glycerol and three fatty acids. Triglycerides are the main constituents of body fat in humans and other animals, as well as vegetable fat. They are also present in the blood to enable the bidirectional transference of adipose fat and blood glucose from the liver, and are a major component of human skin oils. (Wikipedia) De novo biosynthesis of triglycerides is also known as the phosphatidic acid pathway, and it is mainly associated with the liver and adipose tissue. All membrane-localized enzymes are coloured dark green in the image. First, dihydroxyacetone phosphate (or glycerone phosphate) from glycolysis is used by the cytosolic enzyme glycerol-3-phosphate dehydrogenase [NAD(+)] to synthesize sn-glycerol 3-phosphate. Second, the mitochondrial outer membrane enzyme glycerol-3-phosphate acyltransferase esterifies an acyl-group to the sn-1 position of sn-glycerol 3-phosphate to form 1-acyl-sn-glycerol 3-phosphate (lysophosphatidic acid or LPA). The next three steps are localized to the endoplasmic reticulum membrane. The enzyme 1-acyl-sn-glycerol-3-phosphate acyltransferase converts LPA into phosphatidic acid (1,2-diacyl-sn-glycerol 3-phosphate) by esterifying an acyl-group to the sn-2 position of the glycerol backbone. Next, magnesium-dependent phosphatidate phosphatase catalyzes the conversion of phosphatidic acid into diacylglycerol. Last, the enzyme diacylglycerol O-acyltransferase synthesizes triacylglycerol from diacylglycerol and a fatty acyl-CoA.

Proteins:
Glycerol-3-phosphate acyltransferase 1, mitochondrial (GPAM, Q9HCL2); Glycerol-3-phosphate dehydrogenase [NAD(+)], cytoplasmic (GPD1, P21695); 1-acyl-sn-glycerol-3-phosphate acyltransferase alpha (AGPAT1, Q99943); Diacylglycerol O-acyltransferase 1 (DGAT1, O75907); Phosphatidate phosphatase LPIN1 (LPIN1, Q14693)

Metabolites:
Coenzyme A; DG(i-24:0/12:0/0:0); Dihydroxyacetone phosphate; Docosanoyl-CoA; Glycerol 3-phosphate; Hydrogen Ion; Isotetracosanoyl-CoA; LPA(i-24:0/0:0); Lauroyl-CoA; NAD; NADH; PA(i-24:0/12:0); Phosphate; TG(i-24:0/12:0/22:0); Water

Reactions:
1. NADH + Dihydroxyacetone phosphate + Hydrogen Ion => NAD + Glycerol 3-phosphate; catalyst: Glycerol-3-phosphate dehydrogenase [NAD(+)], cytoplasmic (GPD1)
2. Isotetracosanoyl-CoA + Glycerol 3-phosphate => Coenzyme A + LPA(i-24:0/0:0); catalyst: Glycerol-3-phosphate acyltransferase 1, mitochondrial (GPAM)
3. Lauroyl-CoA + LPA(i-24:0/0:0) => Coenzyme A + PA(i-24:0/12:0); catalyst: 1-acyl-sn-glycerol-3-phosphate acyltransferase alpha (AGPAT1)
4. Water + PA(i-24:0/12:0) => DG(i-24:0/12:0/0:0) + Phosphate; catalyst: Phosphatidate phosphatase LPIN1 (LPIN1)
5. DG(i-24:0/12:0/0:0) + Docosanoyl-CoA => Coenzyme A + TG(i-24:0/12:0/22:0); catalyst: Diacylglycerol O-acyltransferase 1 (DGAT1)

Linked pathways:
Glycolysis via Dihydroxyacetone phosphate

References:
PMID 18238778, PMID 21873652, PMID 16214399, PMID 8944226, PMID 24549054, PMID 7772607, PMID 14702039, PMID 17974005